AGORA2 Streptococcus pneumoniae PCS8203: Glycine, serine, alanine, and threonine metabolism
Organism: Streptococcus pneumoniae PCS8203
12 reactions and 10 genes.

1. aspartate kinase, irreversible
   L-aspartate + ATP → 4-Phospho-L-aspartate + ADP  (cytosol)
   Genes: Streptococcus_pneumoniae_PCS8203__.RAST.CDS.1607

2. aspartate-semialdehyde dehydrogenase, EC 1.2.1.11
   L-Aspartate 4-semialdehyde + NADP+ + phosphate ⇌ 4-Phospho-L-aspartate + H+ + NADPH  (cytosol)
   Genes: Streptococcus_pneumoniae_PCS8203__.RAST.CDS.973
   MetaNetX MNXR832

3. Choline sulfate sulfohydrolase, EC 3.1.6.6
   Choline sulfate + H2O → Choline + H+ + sulfate  (cytosol)
   Genes: Streptococcus_pneumoniae_PCS8203__.RAST.CDS.927
   MetaNetX MNXR1156

4. homoserine dehydrogenase (NADH), EC 1.1.1.3
   L-homoserine + NAD+ ⇌ L-Aspartate 4-semialdehyde + H+ + NADH  (cytosol)
   Genes: Streptococcus_pneumoniae_PCS8203__.RAST.CDS.447
   MetaNetX MNXR3044

5. homoserine dehydrogenase (NADPH), EC 1.1.1.3
   L-homoserine + NADP+ ⇌ L-Aspartate 4-semialdehyde + H+ + NADPH  (cytosol)
   Genes: Streptococcus_pneumoniae_PCS8203__.RAST.CDS.447
   MetaNetX MNXR3045

6. homoserine kinase, EC 2.7.1.39
   ATP + L-homoserine → ADP + H+ + O-phosphonato-L-homoserine(2-)  (cytosol)
   Genes: Streptococcus_pneumoniae_PCS8203__.RAST.CDS.446
   Rhea 13988; KEGG R01771; MetaNetX MNXR100737

7. Threonine Synthase, EC 4.2.3.1
   H2O + O-phosphonato-L-homoserine(2-) → phosphate + L-threonine  (cytosol)
   Genes: Streptococcus_pneumoniae_PCS8203__.RAST.CDS.701
   KEGG R01466; MetaNetX MNXR104846

8. L-Threonine Deaminase, EC 4.3.1.19
   L-threonine → 2-Oxobutanoate + Ammonium  (cytosol)
   Genes: Streptococcus_pneumoniae_PCS8203__.RAST.CDS.1573
   KEGG R00996; MetaNetX MNXR104714

9. 3-Phospho-D-glycerateNAD+ 2-oxidoreductase, EC 1.1.1.95
   3-Phospho-D-glycerate + NAD+ ⇌ 3-phosphonatooxypyruvate(3-) + H+ + NADH  (cytosol)
   MetaNetX MNXR4184

10. Phosphoserine Transaminase, EC 2.6.1.52
   3-phosphonatooxypyruvate(3-) + L-glutamate → 2-Oxoglutarate + O-Phospho-L-serine  (cytosol)
   Rhea 14332; KEGG R04173; MetaNetX MNXR103225

11. Phosphoserine Phosphatase (L-Serine), EC 3.1.3.3
   H2O + O-Phospho-L-serine → phosphate + L-serine  (cytosol)
   Genes: Streptococcus_pneumoniae_PCS8203__.RAST.CDS.882 or Streptococcus_pneumoniae_PCS8203__.RAST.CDS.883
   Rhea 21211; KEGG R00582; MetaNetX MNXR103260

12. Glycine Hydroxymethyltransferase, Reversible, EC 2.1.2.1
   L-serine + 5,6,7,8-Tetrahydrofolate ⇌ Glycine + H2O + 5,10-Methylenetetrahydrofolate  (cytosol)
   Genes: Streptococcus_pneumoniae_PCS8203__.RAST.CDS.982
   Rhea 15484; KEGG R00945; MetaNetX MNXR100142

Genes: Streptococcus_pneumoniae_PCS8203__.RAST.CDS.973, Streptococcus_pneumoniae_PCS8203__.RAST.CDS.1607, Streptococcus_pneumoniae_PCS8203__.RAST.CDS.927, Streptococcus_pneumoniae_PCS8203__.RAST.CDS.982, Streptococcus_pneumoniae_PCS8203__.RAST.CDS.447, Streptococcus_pneumoniae_PCS8203__.RAST.CDS.446, Streptococcus_pneumoniae_PCS8203__.RAST.CDS.882, Streptococcus_pneumoniae_PCS8203__.RAST.CDS.883, Streptococcus_pneumoniae_PCS8203__.RAST.CDS.1573, Streptococcus_pneumoniae_PCS8203__.RAST.CDS.701